Histidine metabolism in an organism or community that the file does not name
Subsystem of GCF_002221705.2 (pascalaldo/bigg_models_data), a genome-scale metabolic model of an organism or community that the file does not name. It holds 11 reactions and 13 genes.
The model file names no subsystems; reactions are grouped by the subsystem or pathway that their identifiers have in BiGG, VMH, KEGG or MetaCyc, so a group may be only a fragment of its pathway.

- Allantoate + H2O <=> (-)-Ureidoglycolate + Urea in the cytosol. Allantoate amidinohydrolase  reversible (EC 3.5.3.4), no gene assigned.
- ATP + Alpha-D-Ribose 5-phosphate <=> AMP + H+ + 5-Phospho-alpha-D-ribose 1-diphosphate in the cytosol. Phosphoribosylpyrophosphate synthetase (EC 2.7.6.1), encoded by CLOINNGCF_002221705_15200.
- ATP + 5-Phospho-alpha-D-ribose 1-diphosphate => Diphosphate + 1-(5-Phosphoribosyl)-ATP in the cytosol. ATP phosphoribosyltransferase (EC 2.4.2.17), encoded by CLOINNGCF_002221705_10225.
- H2O + 1-(5-Phosphoribosyl)-ATP => H+ + Diphosphate + 1-(5-Phosphoribosyl)-AMP in the cytosol. Phosphoribosyl-ATP pyrophosphatase (EC 3.6.1.31), encoded by CLOINNGCF_002221705_10185.
- H2O + 1-(5-Phosphoribosyl)-AMP => 1-(5-Phosphoribosyl)-5-[(5-phosphoribosylamino)methylideneamino]imidazole-4-carboxamide in the cytosol. Phosphoribosyl-AMP cyclohydrolase (EC 3.5.4.19), encoded by CLOINNGCF_002221705_10185 or CLOINNGCF_002221705_10190.
- 1-(5-Phosphoribosyl)-5-[(5-phosphoribosylamino)methylideneamino]imidazole-4-carboxamide <=> 5-[(5-phospho-1-deoxyribulos-1-ylamino)methylideneamino]-1-(5-phosphoribosyl)imidazole-4-carboxamide in the cytosol. 1-(5-phosphoribosyl)-5-[(5-phosphoribosylamino)methylideneamino)imidazole-4-carboxamide isomerase (EC 5.3.1.16), encoded by CLOINNGCF_002221705_10200.
- L-Glutamine + 5-[(5-phospho-1-deoxyribulos-1-ylamino)methylideneamino]-1-(5-phosphoribosyl)imidazole-4-carboxamide => 5-Amino-1-(5-Phospho-D-ribosyl)imidazole-4-carboxamide + D-erythro-1-(Imidazol-4-yl)glycerol 3-phosphate + L-Glutamate + H+ in the cytosol. Imidazole-glycerol-3-phosphate synthase (EC 2.4.2.-, 4.1.3.-), encoded by CLOINNGCF_002221705_10195 or (CLOINNGCF_002221705_10195 and CLOINNGCF_002221705_10205).
- D-erythro-1-(Imidazol-4-yl)glycerol 3-phosphate => H2O + 3-(Imidazol-4-yl)-2-oxopropyl phosphate in the cytosol. Imidazoleglycerol-phosphate dehydratase (EC 4.2.1.19), encoded by CLOINNGCF_002221705_10210.
- L-Glutamate + 3-(Imidazol-4-yl)-2-oxopropyl phosphate => 2-Oxoglutarate + L-Histidinol phosphate in the cytosol. Histidinol-phosphate transaminase (EC 2.6.1.9), encoded by CLOINNGCF_002221705_10215.
- H2O + L-Histidinol phosphate => L-Histidinol + Phosphate in the cytosol. Histidinol-phosphatase (EC 3.1.3.15), encoded by CLOINNGCF_002221705_01515 or CLOINNGCF_002221705_08850 or CLOINNGCF_002221705_10210 or CLOINNGCF_002221705_19215.
- H2O + L-Histidinol + 2 Nicotinamide adenine dinucleotide => 3 H+ + L-Histidine + 2 Nicotinamide adenine dinucleotide - reduced in the cytosol. Histidinol dehydrogenase (EC 1.1.1.23), encoded by CLOINNGCF_002221705_10220.

Genes: CLOINNGCF_002221705_10225, CLOINNGCF_002221705_10220, CLOINNGCF_002221705_01515, CLOINNGCF_002221705_08850, CLOINNGCF_002221705_10210, CLOINNGCF_002221705_19215, CLOINNGCF_002221705_10215, CLOINNGCF_002221705_10195, CLOINNGCF_002221705_10205, CLOINNGCF_002221705_10185, CLOINNGCF_002221705_10190, CLOINNGCF_002221705_10200, CLOINNGCF_002221705_15200